Vitamin B2 metabolism in Streptococcus agalactiae MRI Z1 038
Subsystem of AGORA2 Streptococcus agalactiae MRI Z1 038, a genome-scale metabolic model of Streptococcus agalactiae MRI Z1 038, version 2.01. It holds 12 reactions and 17 genes.

- D-ribulose 5-phosphate(2-) -> 3,4-dihydroxy-2-butanone 4-phosphate + Formate + H+ in the cytosol. 3,4-Dihydroxy-2-butanone-4-phosphate synthase (EC 4.1.99.12), encoded by SAG0145_RS218790 and SAG0145_RS218790.
- 4-(1-D-Ribitylamino)-5-aminouracil + 3,4-dihydroxy-2-butanone 4-phosphate -> 6,7-Dimethyl-8-(1-D-ribityl)lumazine + 2 H2O + phosphate in the cytosol. riboflavin synthase (EC 2.5.1.9), encoded by ribH or SAG0145_RS218785.
- 2 6,7-Dimethyl-8-(1-D-ribityl)lumazine -> 4-(1-D-Ribitylamino)-5-aminouracil + Riboflavin in the cytosol. riboflavin synthase (EC 2.5.1.9), encoded by SAG0145_RS218795.
- ATP + Riboflavin -> ADP + FMN + H+ in the cytosol. Riboflavin Kinase (EC 2.7.1.26), encoded by SAG0145_RS212115 and SAG0145_RS212115.
- ATP + FMN + H+ -> FAD + Diphosphate in the cytosol. FMN Adenylyltransferase (EC 2.7.7.2), encoded by SAG0145_RS212115 and SAG0145_RS212115.
- FMN + H+ + NADH -> Reduced FMN + NAD+ in the cytosol. FMN reductase (EC 1.5.1.29), encoded by WP_000766632.1 or WP_021075624.1.
- GTP + 3 H2O -> 2,5-Diamino-6-hydroxy-4-(5-phosphoribosylamino)-pyrimidine + Formate + 2 H+ + Diphosphate in the cytosol. GTP cyclohydrolase II (EC 3.5.4.25), encoded by SAG0145_RS218790.
- 2,5-Diamino-6-hydroxy-4-(5-phosphoribosylamino)-pyrimidine + H2O + H+ -> 5-Amino-6-(5-phosphoribosylamino)uracil + Ammonium in the cytosol. diaminohydroxyphosphoribosylaminopyrimidine deaminase (EC 3.5.4.26), encoded by SAG0145_RS218800 and SAG0145_RS218800.
- 5-Amino-6-(5-phosphoribosylamino)uracil + H+ + NADPH -> 5-Amino-6-(5-phosphoribitylamino)uracil + NADP+ in the cytosol. 5-amino-6-(5-phosphoribosylamino)uracil reductase (EC 1.1.1.193), encoded by SAG0145_RS218800 or SAG0145_RS218800.
- 5-Amino-6-(5-phosphoribitylamino)uracil + H2O -> 4-(1-D-Ribitylamino)-5-aminouracil + phosphate in the cytosol. pyrimidine phosphatase (EC 3.1.3.-), no gene assigned.
- ATP + GTP -> AMP + Guanosine 3-diphosphate 5-triphosphate + H+ in the cytosol. GTP diphosphokinase (EC 2.7.6.5), encoded by SAG0145_RS213130 or (SAG0145_RS220645 or SAG0145_RS218555 or WP_000061342.1_B or WP_000061342.1_A or WP_000449636.1 or SAG0145_RS212740 or QOR44_RS09180).
- H2O + NMN -> phosphate + N-Ribosylnicotinamide in the cytosol. 5-Nucleotidase (dTMP) (EC 3.1.3.35, 3.1.3.5, 3.1.3.89), encoded by SAG0145_RS220665.

Genes: SAG0145_RS218800, SAG0145_RS218790, SAG0145_RS212115, WP_000766632.1, WP_021075624.1, SAG0145_RS213130, SAG0145_RS220645, SAG0145_RS218555, WP_000061342.1_B, WP_000061342.1_A, WP_000449636.1, SAG0145_RS212740, QOR44_RS09180, SAG0145_RS220665, ribH, SAG0145_RS218785, SAG0145_RS218795